all_models_refined (auz107/DS_Lab): Riboflavin metabolism
Organism: Clostridium beijerinckii
10 reactions and 19 genes.

- ru5p-D -> db4p + for + h in the cytosol. 3,4-Dihydroxy-2-butanone-4-phosphate synthase (EC 4.1.99.12), encoded by Cbei_1226.
- 4r5au + db4p -> dmlz + 2 h2o + pi in the cytosol. RBFS, encoded by Cbei_1225 or Cbei_1227.
- 2 dmlz -> 4r5au + ribflv in the cytosol. Riboflavin synthase (EC 2.5.1.9), encoded by Cbei_1227 or Cbei_1225.
- atp + ribflv -> adp + fmn + h in the cytosol. Riboflavin kinase (EC 2.7.1.26), encoded by Cbei_1206.
- atp + fmn + h -> fad + ppi in the cytosol. FMN adenylyltransferase (EC 2.7.7.2), encoded by Cbei_1206.
- fmn + h + nadh -> fmnh2 + nad in the cytosol. FMN reductase (EC 1.5.1.-, 1.5.1.36, 1.5.1.39), encoded by Cbei_3580 or Cbei_3484 or Cbei_3354 or Cbei_0739 or Cbei_3046 or Cbei_2735 or Cbei_0273 or Cbei_4970 or Cbei_2211 or Cbei_4585 or Cbei_4524 or Cbei_2055 or Cbei_3895 or Cbei_3736.
- gtp + 3 h2o -> 25dhpp + for + 2 h + ppi in the cytosol. GTP cyclohydrolase II, encoded by Cbei_1226.
- 25dhpp + h + h2o -> 5apru + nh4 in the cytosol. Diaminohydroxyphosphoribosylaminopyrimidine deaminase, encoded by Cbei_1224.
- 5apru + h + nadph -> 5aprbu + nadp in the cytosol. 5-amino-6-(5-phosphoribosylamino)uracil reductase (EC 1.1.1.193), encoded by Cbei_1224.
- 5aprbu + h2o -> 4r5au + pi in the cytosol. Pyrimidine phosphatase (EC 3.1.3.-, 3.1.3.104), encoded by Cbei_1225 or Cbei_1227.